One subsystem of AGORA2 Streptococcus agalactiae FSL S3 222, a genome-scale metabolic model of Streptococcus agalactiae FSL S3 222, version 2.01: 13 reactions and 16 genes.

1. 3,4-Dihydroxy-2-butanone-4-phosphate synthase, EC 4.1.99.12
   D-ribulose 5-phosphate(2-) -> 3,4-dihydroxy-2-butanone 4-phosphate + Formate + H+  (cytosol)
   Genes: 1154780.3.403_6.peg

2. riboflavin synthase, EC 2.5.1.9
   4-(1-D-Ribitylamino)-5-aminouracil + 3,4-dihydroxy-2-butanone 4-phosphate -> 6,7-Dimethyl-8-(1-D-ribityl)lumazine + 2 H2O + phosphate  (cytosol)
   Genes: 1154780.3.404_8.peg

3. riboflavin synthase, EC 2.5.1.9
   2 6,7-Dimethyl-8-(1-D-ribityl)lumazine -> 4-(1-D-Ribitylamino)-5-aminouracil + Riboflavin  (cytosol)
   Genes: 1154780.3.402_10.peg

4. Riboflavin Kinase, EC 2.7.1.26
   ATP + Riboflavin -> ADP + FMN + H+  (cytosol)
   Genes: 1154780.3.96_17_19.peg

5. FMN Adenylyltransferase, EC 2.7.7.2
   ATP + FMN + H+ -> FAD + Diphosphate  (cytosol)
   Genes: 1154780.3.96_17_19.peg

6. FMN reductase, EC 1.5.1.29
   FMN + H+ + NADH -> Reduced FMN + NAD+  (cytosol)
   Genes: QOR44_RS05405 [WP_000766628.1] or WP_000673638.1

7. diaminohydroxyphosphoribosylaminopryrimidine deaminase (25drapp), EC 3.5.4.26
   2,5-Diamino-6-(ribosylamino)-4-(3H)-pyrimidinone 5-phosphate + H2O + H+ -> 5-Amino-6-(5-phosphoribosylamino)uracil + Ammonium  (cytosol)
   Genes: 1154780.3.401_2_5.peg

8. 5-amino-6-(5-phosphoribosylamino)uracil reductase, EC 1.1.1.193
   5-Amino-6-(5-phosphoribosylamino)uracil + H+ + NADPH -> 5-Amino-6-(5-phosphoribitylamino)uracil + NADP+  (cytosol)
   Genes: 1154780.3.401_2_5.peg

9. pyrimidine phosphatase, EC 3.1.3.-
   5-Amino-6-(5-phosphoribitylamino)uracil + H2O -> 4-(1-D-Ribitylamino)-5-aminouracil + phosphate  (cytosol)

10. GTP cyclohydrolase II, EC 3.5.4.25
   GTP + 3 H2O -> 2,5-Diamino-6-hydroxy-4-(5-phosphoribosylamino)-pyrimidine + Formate + 2 H+ + Diphosphate  (cytosol)
   Genes: 1154780.3.403_6.peg

11. diaminohydroxyphosphoribosylaminopyrimidine deaminase, EC 3.5.4.26
   2,5-Diamino-6-hydroxy-4-(5-phosphoribosylamino)-pyrimidine + H2O + H+ -> 5-Amino-6-(5-phosphoribosylamino)uracil + Ammonium  (cytosol)
   Genes: SAG0020_RS0102080 and SAG0020_RS0102080

12. GTP diphosphokinase, EC 2.7.6.5
   ATP + GTP -> AMP + Guanosine 3-diphosphate 5-triphosphate + H+  (cytosol)
   Genes: SAG0020_RS0105535 or (WP_000449641.1 or SAG0020_RS0108555 or SAG0020_RS0104905 or WP_000891067.1 or QOR44_RS09180 [WP_000237872.1] or WP_000061346.1)

13. 5-Nucleotidase (dTMP), EC 3.1.3.35, 3.1.3.5, 3.1.3.89
   H2O + NMN -> phosphate + N-Ribosylnicotinamide  (cytosol)
   Genes: SAG0020_RS0104885

Subsystem: Vitamin B2 metabolism